One subsystem of Path2Models BMID000000141062, a genome-scale metabolic model of Klebsiella pneumoniae subsp. pneumoniae (strain HS11286): 7 reactions and 10 genes.
The model assigns no subsystems; reactions are grouped by the KEGG pathway of their KEGG reaction, so a group may be only a fragment of its pathway. Arrows are two-way because the pipeline did not curate directions.

reaction | equation | compartment | EC | gene rule | PMID
L-Glutamine amidohydrolase | H2O + L-glutamine zwitterion <-> NH4(+) + L-glutamate | intracellular | 1.4.1.13, 1.4.7.1, 3.5.1.2, 3.5.1.38, 4.3.3.6, 6.3.5.4, 6.3.5.5 | KPHS_25660 or KPHS_00270 | -
L-glutamate:NAD+ oxidoreductase (deaminating) | H2O + NAD(+) + L-glutamate <-> H(+) + NADH(2-) + NH4(+) + 2-oxoglutarate | intracellular | 1.4.1.2, 1.4.1.3, 1.4.1.4 | KPHS_23930 or KPHS_21050 or KPHS_18360 or KPHS_47640 or KPHS_47650 | -
L-Glutamate:NADP+ oxidoreductase (deaminating) | H2O + NADP(+) + L-glutamate <-> H(+) + NH4(+) + 2-oxoglutarate + NADPH | intracellular | 1.4.1.13, 1.4.1.2, 1.4.1.3, 1.4.1.4 | KPHS_23930 or KPHS_21050 or KPHS_18360 or KPHS_47640 or KPHS_47650 | -
D-Glutamine amidohydrolase | NH4(+) + D-glutamate <-> D-glutamine + H2O | intracellular | 3.5.1.2, 3.5.1.35, 3.5.1.38 | KPHS_25660 | -
glutamate racemase | L-glutamate <-> D-glutamate | intracellular | 5.1.1.3 | KPHS_01090 | -
UDP-N-acetylmuramoyl-L-alanine:D-glutamate ligase(ADP-forming) | H(+) + ADP + phosphate + UDP-N-acetylmuramoyl-L-alanyl-D-glutamate(4-) <-> UDP-N-acetylmuramoyl-L-alaninate(3-) + ATP + D-glutamate | intracellular | 6.3.2.9 | KPHS_08080 | -
UDP-N-acetylmuramate:L-alanine ligase (ADP-forming) | H(+) + UDP-N-acetylmuramoyl-L-alaninate(3-) + ADP + phosphate <-> ATP + L-alanine zwitterion + UDP-N-acetyl-alpha-D-muramate | intracellular | 6.3.2.8 | KPHS_08120 | -

Genes: KPHS_23930, KPHS_21050, KPHS_18360, KPHS_47640, KPHS_47650, KPHS_25660, KPHS_00270, KPHS_08120, KPHS_08080, KPHS_01090

Subsystem: D-Glutamine and D-glutamate metabolism